One subsystem of 2702.423 (emmamglass/bacterialvaginosis_interactions), a genome-scale metabolic model of Gardnerella vaginalis: 3 reactions and 4 genes.
The model file names no subsystems; reactions are grouped by the subsystem or pathway that their identifiers have in BiGG, VMH, KEGG or MetaCyc, so a group may be only a fragment of its pathway.
Gene identifiers with a prefix, such as gvg:HMPREF0421_20791, appear to be sequence matches in KEGG and can belong to other species.

1. Transketolase, Putative, EC 2.2.1.1
   D-fructose-6-phosphate + Glyceraldehyde3-phosphate ⇌ D-Xylulose5-phosphate + D-Erythrose4-phosphate  (cytosol)
   Genes: gvg:HMPREF0421_20791 or apv:Apar_0129

2. Sedoheptulose 1,7-Bisphosphate D-Glyceraldehyde-3-Phosphate-Lyase, EC 4.1.2.-, 4.1.2.13
   Glycerone-phosphate + D-Erythrose4-phosphate ⇌ Sedoheptulose 1,7-bisphosphate  (cytosol)
   Genes: gvg:HMPREF0421_20056

3. D-fructose-6-phosphate D-erythrose-4-phosphate-lyase (adding phosphate, acetyl-phosphate-forming), EC 4.1.2.22
   6-O-phosphonato-beta-D-fructofuranose + Phosphate → H2O + Acetylphosphate + D-Erythrose4-phosphate  (cytosol)
   Genes: gvg:HMPREF0421_20576

Genes: gvg:HMPREF0421_20791, apv:Apar_0129, gvg:HMPREF0421_20576, gvg:HMPREF0421_20056

Subsystem: Carbon fixation in photosynthetic organisms